Ubiquinone and other terpenoid-quinone biosynthesis in Klebsiella pneumoniae UHKPC32
Subsystem of AGORA2 Klebsiella pneumoniae UHKPC32, a genome-scale metabolic model of Klebsiella pneumoniae UHKPC32, version 2.01. It holds 23 reactions and 16 genes.
Reactions are grouped by the subsystem they have in other AGORA2 strains.

reaction | equation | compartment | EC | gene rule | PMID
oxidoreductase | 2-Octaprenyl-3-methyl-6-methoxy-1,4-benzoquinone + NADPH + O2 → H2O + NADP+ + 2-Octaprenyl-3-methyl-5-hydroxy-6-methoxy-1,4-benzoquinone | cytoplasm | 1.14.13.- | 1284822.3.5368_16.peg | -
3-demethylubiquinone-9 3-o-methyltransferase | S-Adenosyl-L-methionine + 2-Octaprenyl-3-methyl-5-hydroxy-6-methoxy-1,4-benzoquinone ⇌ S-Adenosyl-L-homocysteine + Ubiquinone-8 | cytoplasm | 2.1.1.64 | 1284822.3.5317_11.peg or 1284822.3.5317_11.peg | -
S-adenosylmethione:2-demthylmenaquinone methyltransferase (menaquinone 8) | 2-Demethylmenaquinone 8 + S-Adenosyl-L-methionine ⇌ S-Adenosyl-L-homocysteine + H+ + Menaquinone 8 | cytoplasm | - | 1284822.3.4705.peg | -
S-adenosylmethione:2-demthylmenaquinole methyltransferase (menaquinone 8) | 2-Demethylmenaquinol 8 + S-Adenosyl-L-methionine → S-Adenosyl-L-homocysteine + H+ + Menaquinol 8 | cytoplasm | 2.1.1.163 | - | -
Chorismate pyruvate lyase | chorismate → 4-hydroxybenzoate + Pyruvate | cytoplasm | 4.1.3.40 | 1284822.3.2884_1.peg | -
Hydroxybenzoate octaprenyltransferase | 4-hydroxybenzoate + all-trans-Octaprenyl diphosphate → 3-Octaprenyl-4-hydroxybenzoate + Diphosphate | cytoplasm | 2.5.1.39 | 1284822.3.2885_4.peg | -
Octaprenyl-hydroxybenzoate decarboxylase | 3-Octaprenyl-4-hydroxybenzoate + H+ → 2-Octaprenylphenol + CO2 | cytoplasm | 4.1.1.- | 1284822.3.1350_6.peg | -
2-Octaprenylphenol hydroxylase (anaerobic) | 2-Octaprenylphenol + 2 ATP + 3 H2O + NAD+ → 2-Octaprenyl-6-hydroxyphenol + 2 ADP + 3 H+ + NADH + 2 phosphate | cytoplasm | - | - | -
2-octaprenyl-6-hydroxyphenol methylase | 2-Octaprenyl-6-hydroxyphenol + S-Adenosyl-L-methionine → 2-Octaprenyl-6-methoxyphenol + S-Adenosyl-L-homocysteine + H+ | cytoplasm | 2.1.1.222, 2.1.1.64 | 1284822.3.5317_11.peg or 1284822.3.5317_11.peg | -
2-octaprenyl-6-methoxyphenol hydroxylase | 2-Octaprenyl-6-methoxyphenol + O2 → 2-Octaprenyl-6-methoxy-1,4-benzoquinone + H2O | cytoplasm | 1.14.13.- | 1284822.3.2290.peg | -
2-octaprenyl-6-methoxyphenol hydroxylase (anaerobic) | 2-Octaprenyl-6-methoxyphenol + 2 ATP + 3 H2O + NAD+ → 2-Octaprenyl-6-methoxy-1,4-benzoquinol + 2 ADP + 3 H+ + NADH + 2 phosphate | cytoplasm | 1.14.13.- | - | -
2-Octaprenyl-6-methoxy-benzoquinol methylase | 2-Octaprenyl-6-methoxy-1,4-benzoquinol + S-Adenosyl-L-methionine → 2-Octaprenyl-3-methyl-6-methoxy- 1,4-benzoquinol + S-Adenosyl-L-homocysteine + H+ | cytoplasm | 2.1.1.201 | - | -
2-Octaprenyl-3-methyl-6-methoxy-1,4-benzoquinol hydroxylase (anaerobic) | 2-Octaprenyl-3-methyl-6-methoxy- 1,4-benzoquinol + 2 ATP + 3 H2O + NAD+ → 2-Octaprenyl-3-methyl-5-hydroxy-6-methoxy-1,4-benzoquinol + 2 ADP + 3 H+ + NADH + 2 phosphate | cytoplasm | 1.14.13.- | - | -
3-Dimethylubiquinonol 3-methyltransferase | 2-Octaprenyl-3-methyl-5-hydroxy-6-methoxy-1,4-benzoquinol + S-Adenosyl-L-methionine → S-Adenosyl-L-homocysteine + H+ + Ubiquinol-8 | cytoplasm | 2.1.1.64 | - | -
isochorismate synthase | chorismate ⇌ Isochorismate | cytoplasm | 5.4.99.6 | 1284822.3.1211.peg | -
2-succinyl-5-enolpyruvyl-6-hydroxy-3-cyclohexene-1-carboxylic-acid synthase | 2-Oxoglutarate + H+ + Isochorismate → 2-Succinyl-5-enolpyruvyl-6-hydroxy-3-cyclohexene-1-carboxylate + CO2 | cytoplasm | 2.2.1.9 | 1284822.3.1210.peg | -
2-succinyl-6-hydroxy-2,4-cyclohexadiene-1-carboxylate synthase | 2-Succinyl-5-enolpyruvyl-6-hydroxy-3-cyclohexene-1-carboxylate → 2-Succinyl-6-hydroxy-2,4-cyclohexadiene-1-carboxylate + Pyruvate | cytoplasm | 4.2.99.20 | 1284822.3.1209.peg | -
O-succinylbenzoate-CoA synthase | 2-Succinyl-6-hydroxy-2,4-cyclohexadiene-1-carboxylate → H2O + o-Succinylbenzoate | cytoplasm | 4.2.1.- | 1284822.3.1207.peg | -
o-succinylbenzoate-CoA ligase | ATP + CoA + o-Succinylbenzoate → AMP + Diphosphate + O-Succinylbenzoyl-CoA | cytoplasm | 6.2.1.26 | 1284822.3.1206.peg | -
1,4-dihydroxy-2-naphthoyl-CoA synthase | H+ + O-Succinylbenzoyl-CoA → 1,4-Dihydroxy-2-naphthoyl-CoA + H2O | cytoplasm | - | HK48_RS0127280 | -
1,4-dihydroxy-2-naphthoyl-CoA hydrolase | 1,4-Dihydroxy-2-naphthoyl-CoA + H2O → CoA + 1,4-Dihydroxy-2-naphthoate + H+ | cytoplasm | - | 1284822.3.4339.peg | -
1,4-dihydroxy-2-naphthoate octaprenyltransferase | 1,4-Dihydroxy-2-naphthoate + all-trans-Octaprenyl diphosphate → 2-Demethylmenaquinone 8 + CO2 + H+ + Diphosphate | cytoplasm | - | 1284822.3.5440.peg | -
naphthoate synthase | O-Succinylbenzoyl-CoA → CoA + 1,4-Dihydroxy-2-naphthoate | cytoplasm | 4.1.3.36 | 1284822.3.1208.peg | -